Biosynthesis of secondary metabolites - Chlamydia muridarum Nigg3 clone G0.1.1
KEGG pathway cmm01110
Organism: Chlamydia muridarum Nigg3 clone G0.1.1 (Prokaryotes > Bacteria > Chlamydiota > Chlamydia)
Projected from a reference pathway through KEGG orthologs, so not all of it need apply to this organism.
Only part of this genome's gene assignments is listed here.
Class: Pathway map

Heme biosynthesis, plants and bacteria, glutamate => heme (module M00121, complete in this genome):
(1) L-Glutamate <=> L-Glutamyl-tRNA(Glu). tRNA(Glu) + L-Glutamate + ATP <=> L-Glutamyl-tRNA(Glu) + Diphosphate + AMP (R05578, EC 6.1.1.17). Catalysed by glutamyl-tRNA synthetase: NC80_03665.
(2) L-Glutamyl-tRNA(Glu) <=> (S)-4-Amino-5-oxopentanoate. L-Glutamyl-tRNA(Glu) + NADPH + H+ <=> (S)-4-Amino-5-oxopentanoate + tRNA(Glu) + NADP+ (R04109, EC 1.2.1.70). Catalysed by glutamyl-tRNA reductase: NC80_00165.
(3) (S)-4-Amino-5-oxopentanoate <=> 5-Aminolevulinate. 5-Aminolevulinate <=> (S)-4-Amino-5-oxopentanoate (R02272, EC 5.4.3.8). Catalysed by glutamate-1-semialdehyde 2,1-aminomutase: NC80_02405.
(4) 5-Aminolevulinate <=> Porphobilinogen. 2 5-Aminolevulinate <=> Porphobilinogen + 2 H2O (R00036, EC 4.2.1.24). Catalysed by porphobilinogen synthase: NC80_00005.
(5) Porphobilinogen <=> Hydroxymethylbilane. 4 Porphobilinogen + H2O <=> Hydroxymethylbilane + 4 Ammonia (R00084, EC 2.5.1.61). Catalysed by hydroxymethylbilane synthase: NC80_02875.
(6) Hydroxymethylbilane <=> Uroporphyrinogen III. Hydroxymethylbilane <=> Uroporphyrinogen III + H2O (R03165, EC 4.2.1.75). Catalysed by uroporphyrinogen-III synthase: NC80_03600.
(7) Uroporphyrinogen III <=> Coproporphyrinogen III. Uroporphyrinogen III <=> Coproporphyrinogen III + 4 CO2 (R03197, EC 4.1.1.37). Catalysed by uroporphyrinogen decarboxylase: NC80_00640.
(8) Coproporphyrinogen III <=> Protoporphyrinogen IX. Coproporphyrinogen III + 2 S-Adenosyl-L-methionine <=> Protoporphyrinogen IX + 2 CO2 + 2 L-Methionine + 2 5'-Deoxyadenosine (R06895, EC 1.3.98.3). Catalysed by oxygen-independent coproporphyrinogen III oxidase: NC80_00635.
(9) Protoporphyrinogen IX <=> Protoporphyrin. Protoporphyrinogen IX + 3 Oxygen <=> Protoporphyrin + 3 Hydrogen peroxide (R03222, EC 1.3.3.4). Catalysed by protoporphyrinogen/coproporphyrinogen III oxidase: NC80_00630.
(10) Protoporphyrin <=> Heme. Protoporphyrin + Fe2+ <=> Heme + 2 H+ (R00310, EC 4.98.1.1). Catalysed by protoporphyrin/coproporphyrin ferrochelatase: NC80_03885.

Shikimate pathway, phosphoenolpyruvate + erythrose-4P => chorismate (module M00022, complete in this genome):
(1) Phosphoenolpyruvate + D-Erythrose 4-phosphate <=> 2-Dehydro-3-deoxy-D-arabino-heptonate 7-phosphate. Phosphoenolpyruvate + D-Erythrose 4-phosphate + H2O <=> 2-Dehydro-3-deoxy-D-arabino-heptonate 7-phosphate + Orthophosphate (R01826, EC 2.5.1.54). Catalysed by 3-deoxy-7-phosphoheptulonate synthase: NC80_03325.
(2) 2-Dehydro-3-deoxy-D-arabino-heptonate 7-phosphate <=> 3-Dehydroquinate. 2-Dehydro-3-deoxy-D-arabino-heptonate 7-phosphate <=> 3-Dehydroquinate + Orthophosphate (R03083, EC 4.2.3.4). Catalysed by 3-dehydroquinate synthase: NC80_03265.
(3) 3-Dehydroquinate <=> 3-Dehydroshikimate. 3-Dehydroquinate <=> 3-Dehydroshikimate + H2O (R03084, EC 4.2.1.10). Catalysed by 3-dehydroquinate dehydratase / shikimate dehydrogenase: NC80_03270.
(4) 3-Dehydroshikimate <=> Shikimate. Shikimate + NADP+ <=> 3-Dehydroshikimate + NADPH + H+ (R02413, EC 1.1.1.25). Catalysed by 3-dehydroquinate dehydratase / shikimate dehydrogenase: NC80_03270.
(5) Shikimate <=> Shikimate 3-phosphate. ATP + Shikimate <=> ADP + Shikimate 3-phosphate (R02412, EC 2.7.1.71). Catalysed by shikimate kinase: NC80_03255.
(6) Shikimate 3-phosphate <=> 5-O-(1-Carboxyvinyl)-3-phosphoshikimate. Phosphoenolpyruvate + Shikimate 3-phosphate <=> Orthophosphate + 5-O-(1-Carboxyvinyl)-3-phosphoshikimate (R03460, EC 2.5.1.19). Catalysed by 3-phosphoshikimate 1-carboxyvinyltransferase: NC80_03250.
(7) 5-O-(1-Carboxyvinyl)-3-phosphoshikimate <=> Chorismate. 5-O-(1-Carboxyvinyl)-3-phosphoshikimate <=> Chorismate + Orthophosphate (R01714, EC 4.2.3.5). Catalysed by chorismate synthase: NC80_03260.

Riboflavin biosynthesis, plants and bacteria, GTP => riboflavin/FMN/FAD (module M00125, partly present):
(1) GTP <=> 2,5-Diamino-6-(5-phospho-D-ribosylamino)pyrimidin-4(3H)-one. GTP + 4 H2O <=> Formate + 2,5-Diamino-6-(5-phospho-D-ribosylamino)pyrimidin-4(3H)-one + 2 Orthophosphate (R00425, EC 3.5.4.25). Catalysed by 3,4-dihydroxy 2-butanone 4-phosphate synthase / GTP cyclohydrolase II: NC80_00535.
(2) 2,5-Diamino-6-(5-phospho-D-ribosylamino)pyrimidin-4(3H)-one <=> 5-Amino-6-(5'-phosphoribosylamino)uracil. 2,5-Diamino-6-(5-phospho-D-ribosylamino)pyrimidin-4(3H)-one + H2O <=> 5-Amino-6-(5'-phosphoribosylamino)uracil + Ammonia (R03459, EC 3.5.4.26). Catalysed by diaminohydroxyphosphoribosylaminopyrimidine deaminase / 5-amino-6-(5-phosphoribosylamino)uracil reductase: NC80_00530.
(3) 5-Amino-6-(5'-phosphoribosylamino)uracil <=> 5-Amino-6-(5'-phospho-D-ribitylamino)uracil. 5-Amino-6-(5'-phospho-D-ribitylamino)uracil + NADP+ <=> 5-Amino-6-(5'-phosphoribosylamino)uracil + NADPH + H+ (R03458, EC 1.1.1.193). Catalysed by diaminohydroxyphosphoribosylaminopyrimidine deaminase / 5-amino-6-(5-phosphoribosylamino)uracil reductase: NC80_00530.
(4) 5-Amino-6-(5'-phospho-D-ribitylamino)uracil <=> 5-Amino-6-(1-D-ribitylamino)uracil. Reaction R07280.
(5) New starting compound: D-Ribulose 5-phosphate <=> L-3,4-Dihydroxybutan-2-one 4-phosphate. D-Ribulose 5-phosphate <=> L-3,4-Dihydroxybutan-2-one 4-phosphate + Formate (R07281, EC 4.1.99.12). Catalysed by 3,4-dihydroxy 2-butanone 4-phosphate synthase / GTP cyclohydrolase II: NC80_00535.
(6) 5-Amino-6-(1-D-ribitylamino)uracil + L-3,4-Dihydroxybutan-2-one 4-phosphate <=> 6,7-Dimethyl-8-(D-ribityl)lumazine. 5-Amino-6-(1-D-ribitylamino)uracil + L-3,4-Dihydroxybutan-2-one 4-phosphate <=> 6,7-Dimethyl-8-(D-ribityl)lumazine + 2 H2O + Orthophosphate (R04457, EC 2.5.1.78). Catalysed by 6,7-dimethyl-8-ribityllumazine synthase: NC80_00540.
(7) 6,7-Dimethyl-8-(D-ribityl)lumazine <=> Riboflavin. 2 6,7-Dimethyl-8-(D-ribityl)lumazine <=> Riboflavin + 5-Amino-6-(1-D-ribitylamino)uracil (R00066, EC 2.5.1.9). Catalysed by riboflavin synthase: NC80_03450.
(8) Riboflavin <=> FMN. ATP + Riboflavin <=> ADP + FMN (R00549, EC 2.7.1.26). Catalysed by riboflavin kinase / FMN adenylyltransferase: NC80_01815.
(9) FMN <=> FAD. ATP + FMN <=> Diphosphate + FAD (R00161, EC 2.7.7.2). Catalysed by riboflavin kinase / FMN adenylyltransferase: NC80_01815.

C5 isoprenoid biosynthesis, non-mevalonate pathway (module M00096, partly present):
(1) D-Glyceraldehyde 3-phosphate + Pyruvate <=> 1-Deoxy-D-xylulose 5-phosphate. Pyruvate + D-Glyceraldehyde 3-phosphate <=> 1-Deoxy-D-xylulose 5-phosphate + CO2 (R05636, EC 2.2.1.7). Catalysed by 1-deoxy-D-xylulose-5-phosphate synthase: NC80_03065.
(2) 1-Deoxy-D-xylulose 5-phosphate <=> 2-C-Methyl-D-erythritol 4-phosphate. 2-C-Methyl-D-erythritol 4-phosphate + NADP+ <=> 1-Deoxy-D-xylulose 5-phosphate + NADPH + H+ (R05688, EC 1.1.1.267). Catalysed by 1-deoxy-D-xylulose-5-phosphate reductoisomerase: NC80_01710.
(3) 2-C-Methyl-D-erythritol 4-phosphate <=> 4-(Cytidine 5'-diphospho)-2-C-methyl-D-erythritol. 2-C-Methyl-D-erythritol 4-phosphate + CTP <=> 4-(Cytidine 5'-diphospho)-2-C-methyl-D-erythritol + Diphosphate (R05633, EC 2.7.7.60). Catalysed by 2-C-methyl-D-erythritol 4-phosphate cytidylyltransferase: NC80_03750.
(4) 4-(Cytidine 5'-diphospho)-2-C-methyl-D-erythritol <=> 2-Phospho-4-(cytidine 5'-diphospho)-2-C-methyl-D-erythritol. 4-(Cytidine 5'-diphospho)-2-C-methyl-D-erythritol + ATP <=> 2-Phospho-4-(cytidine 5'-diphospho)-2-C-methyl-D-erythritol + ADP (R05634, EC 2.7.1.148). Catalysed by 4-diphosphocytidyl-2-C-methyl-D-erythritol kinase: NC80_00945.
(5) 2-Phospho-4-(cytidine 5'-diphospho)-2-C-methyl-D-erythritol <=> 2-C-Methyl-D-erythritol 2,4-cyclodiphosphate. 2-Phospho-4-(cytidine 5'-diphospho)-2-C-methyl-D-erythritol <=> 2-C-Methyl-D-erythritol 2,4-cyclodiphosphate + CMP (R05637, EC 4.6.1.12). Catalysed by 2-C-methyl-D-erythritol 2,4-cyclodiphosphate synthase: NC80_03605.
(6) 2-C-Methyl-D-erythritol 2,4-cyclodiphosphate <=> 1-Hydroxy-2-methyl-2-butenyl 4-diphosphate. 2-C-Methyl-D-erythritol 2,4-cyclodiphosphate + 2 Reduced ferredoxin <=> 1-Hydroxy-2-methyl-2-butenyl 4-diphosphate + H2O + 2 Oxidized ferredoxin (R08689, EC 1.17.7.1). Catalysed by (E)-4-hydroxy-3-methylbut-2-enyl-diphosphate synthase: NC80_01625. Alternatively: 1-Hydroxy-2-methyl-2-butenyl 4-diphosphate + H2O + Oxidized flavodoxin <=> 2-C-Methyl-D-erythritol 2,4-cyclodiphosphate + Reduced flavodoxin (R10859, EC 1.17.7.3). Catalysed by (E)-4-hydroxy-3-methylbut-2-enyl-diphosphate synthase: NC80_01625.
(7) 1-Hydroxy-2-methyl-2-butenyl 4-diphosphate <=> Isopentenyl diphosphate. 1-Hydroxy-2-methyl-2-butenyl 4-diphosphate + 2 Reduced ferredoxin + 2 H+ <=> Isopentenyl diphosphate + 2 Oxidized ferredoxin + H2O (R05884, EC 1.17.7.4). Catalysed by 4-hydroxy-3-methylbut-2-en-1-yl diphosphate reductase: ispH (NC80_01240).
(8) Isopentenyl diphosphate <=> Dimethylallyl diphosphate. Reaction R01123.

Lysine biosynthesis, DAP aminotransferase pathway, aspartate => lysine (module M00527, partly present):
(1) L-Aspartate <=> 4-Phospho-L-aspartate. ATP + L-Aspartate <=> ADP + 4-Phospho-L-aspartate (R00480, EC 2.7.2.4). Catalysed by aspartate kinase: NC80_03230.
(2) 4-Phospho-L-aspartate <=> L-Aspartate 4-semialdehyde. L-Aspartate 4-semialdehyde + Orthophosphate + NADP+ <=> 4-Phospho-L-aspartate + NADPH + H+ (R02291, EC 1.2.1.11). Catalysed by aspartate-semialdehyde dehydrogenase: NC80_03235.
(3) L-Aspartate 4-semialdehyde <=> (2S,4S)-4-Hydroxy-2,3,4,5-tetrahydrodipicolinate. L-Aspartate 4-semialdehyde + Pyruvate <=> (2S,4S)-4-Hydroxy-2,3,4,5-tetrahydrodipicolinate + H2O (R10147, EC 4.3.3.7). Catalysed by 4-hydroxy-tetrahydrodipicolinate synthase: NC80_03225.
(4) (2S,4S)-4-Hydroxy-2,3,4,5-tetrahydrodipicolinate <=> 2,3,4,5-Tetrahydrodipicolinate. 2,3,4,5-Tetrahydrodipicolinate + NAD+ + H2O <=> (2S,4S)-4-Hydroxy-2,3,4,5-tetrahydrodipicolinate + NADH + H+ (R04198, EC 1.17.1.8). Catalysed by 4-hydroxy-tetrahydrodipicolinate reductase: NC80_03240. Alternatively: 2,3,4,5-Tetrahydrodipicolinate + NADP+ + H2O <=> (2S,4S)-4-Hydroxy-2,3,4,5-tetrahydrodipicolinate + NADPH + H+ (R04199, EC 1.17.1.8). Catalysed by 4-hydroxy-tetrahydrodipicolinate reductase: NC80_03240.
(5) 2,3,4,5-Tetrahydrodipicolinate <=> LL-2,6-Diaminoheptanedioate. LL-2,6-Diaminoheptanedioate + 2-Oxoglutarate <=> 2,3,4,5-Tetrahydrodipicolinate + L-Glutamate + H2O (R07613, EC 2.6.1.83). Catalysed by LL-diaminopimelate aminotransferase: NC80_03375.
(6) LL-2,6-Diaminoheptanedioate <=> meso-2,6-Diaminoheptanedioate (R02735, EC 5.1.1.7). Catalysed by diaminopimelate epimerase: NC80_03585.
(7) meso-2,6-Diaminoheptanedioate <=> L-Lysine. Reaction R00451.

Trehalose biosynthesis, D-glucose-1P => trehalose (module M00565, partly present):
(1) D-Glucose 1-phosphate <=> ADP-glucose. ATP + D-Glucose 1-phosphate <=> Diphosphate + ADP-glucose (R00948, EC 2.7.7.27). Catalysed by glucose-1-phosphate adenylyltransferase: NC80_03905.
(2) ADP-glucose <=> Amylose. ADP-glucose + Amylose <=> ADP + Amylose (R02421, EC 2.4.1.21). Catalysed by starch synthase: NC80_00910.
(3) Amylose <=> Starch (R02110, EC 2.4.1.18). Catalysed by 1,4-alpha-glucan branching enzyme: NC80_01285.
(4) Starch <=> Maltodextrin. Starch + n H2O <=> (n+1) Maltodextrin (R11261, EC 3.2.1.68). Catalysed by isoamylase: NC80_01550.
(5) Maltodextrin <=> 1-alpha-D-[(1->4)-alpha-D-Glucosyl](n-1)-alpha-D-glucopyranoside. Reaction R01824.
(6) 1-alpha-D-[(1->4)-alpha-D-Glucosyl](n-1)-alpha-D-glucopyranoside <=> alpha,alpha-Trehalose. Reaction R11256.

C10-C20 isoprenoid biosynthesis, bacteria (module M00364, partly present):
(1) Dimethylallyl diphosphate + Isopentenyl diphosphate <=> Geranyl diphosphate. Dimethylallyl diphosphate + Isopentenyl diphosphate <=> Diphosphate + Geranyl diphosphate (R01658, EC 2.5.1.1). Catalysed by geranylgeranyl diphosphate synthase, type II: NC80_04640.
(2) Geranyl diphosphate + Isopentenyl diphosphate <=> trans,trans-Farnesyl diphosphate. Geranyl diphosphate + Isopentenyl diphosphate <=> Diphosphate + trans,trans-Farnesyl diphosphate (R02003, EC 2.5.1.10). Catalysed by geranylgeranyl diphosphate synthase, type II: NC80_04640.
(3) trans,trans-Farnesyl diphosphate + Isopentenyl diphosphate <=> Geranylgeranyl diphosphate. trans,trans-Farnesyl diphosphate + Isopentenyl diphosphate <=> Diphosphate + Geranylgeranyl diphosphate (R02061, EC 2.5.1.29). Catalysed by geranylgeranyl diphosphate synthase, type II: NC80_04640.

Further reactions:
  trans-Anhydromevalonate 5-phosphate <=> Isopentenyl phosphate. trans-Anhydromevalonate 5-phosphate <=> Isopentenyl phosphate + CO2 (R12895, EC 4.1.1.126). Catalysed by flavin prenyltransferase: NC80_02465.
  Glycine <=> L-Serine. 5,10-Methylenetetrahydrofolate + Glycine + H2O <=> Tetrahydrofolate + L-Serine (R00945, EC 2.1.2.1). Catalysed by glycine hydroxymethyltransferase: NC80_03595.
  Glycine <=> Ammonia. Glycine + Tetrahydrofolate + NAD+ <=> 5,10-Methylenetetrahydrofolate + Ammonia + CO2 + NADH + H+ (R01221, EC 1.4.1.27). Catalysed by dihydrolipoyl dehydrogenase: NC80_04270.
  Demethylmenaquinol <=> Menaquinol. Demethylmenaquinol + S-Adenosyl-L-methionine <=> Menaquinol + S-Adenosyl-L-homocysteine (R09736, EC 2.1.1.163). Catalysed by demethylmenaquinone methyltransferase / 2-methoxy-6-polyprenyl-1,4-benzoquinol methylase: NC80_03575.
  4-Hydroxybenzoate + all-trans-Polyprenyl diphosphate <=> 4-Hydroxy-3-polyprenylbenzoate. all-trans-Polyprenyl diphosphate + 4-Hydroxybenzoate <=> 4-Hydroxy-3-polyprenylbenzoate + Diphosphate (R05000, EC 2.5.1.39). Catalysed by 4-hydroxybenzoate polyprenyltransferase: ubiA (NC80_02460).
  4-Hydroxy-3-polyprenylbenzoate <=> 2-Polyprenylphenol. 2-Polyprenylphenol + CO2 <=> 4-Hydroxy-3-polyprenylbenzoate (R04985, EC 4.1.1.98). Catalysed by flavin prenyltransferase: NC80_02465.
  2-Methoxy-6-all-trans-polyprenyl-1,4-benzoquinol <=> 5-Methoxy-2-methyl-3-(all-trans-polyprenyl)benzene-1,4-diol. S-Adenosyl-L-methionine + 2-Methoxy-6-all-trans-polyprenyl-1,4-benzoquinol <=> S-Adenosyl-L-homocysteine + 5-Methoxy-2-methyl-3-(all-trans-polyprenyl)benzene-1,4-diol (R09737, EC 2.1.1.201). Catalysed by demethylmenaquinone methyltransferase / 2-methoxy-6-polyprenyl-1,4-benzoquinol methylase: NC80_03575.
  D-Mannose 6-phosphate <=> D-Mannose 1-phosphate (R01818, EC 5.4.2.8). Catalysed by phosphomannomutase: NC80_02855.
  (S)-Malate <=> Oxaloacetate. (S)-Malate + NAD+ <=> Oxaloacetate + NADH + H+ (R00342, EC 1.1.1.37). Catalysed by malate dehydrogenase: NC80_03300.
  Phenylpyruvate <=> L-Phenylalanine. L-Phenylalanine + 2-Oxoglutarate <=> Phenylpyruvate + L-Glutamate (R00694, EC 2.6.1.1). Catalysed by aspartate aminotransferase: NC80_00030.
  trans,trans-Farnesyl diphosphate <=> di-trans,poly-cis-Undecaprenyl diphosphate. trans,trans-Farnesyl diphosphate + 8 Isopentenyl diphosphate <=> di-trans,poly-cis-Undecaprenyl diphosphate + 8 Diphosphate (R06447, EC 2.5.1.31). Catalysed by undecaprenyl diphosphate synthase: NC80_03690.
  Acyl-carrier protein + Malonyl-CoA <=> Malonyl-[acyl-carrier protein]. Malonyl-CoA + Acyl-carrier protein <=> CoA + Malonyl-[acyl-carrier protein] (R01626, EC 2.3.1.39). Catalysed by [acyl-carrier-protein] S-malonyltransferase: NC80_02565.
  Acetyl-CoA <=> Malonyl-CoA. ATP + Acetyl-CoA + HCO3- <=> ADP + Orthophosphate + Malonyl-CoA (R00742, EC 6.4.1.2). Catalysed by acetyl-CoA carboxylase, biotin carboxylase subunit: NC80_01970; acetyl-CoA carboxylase carboxyl transferase subunit alpha: NC80_02700; acetyl-CoA carboxylase carboxyl transferase subunit beta: NC80_02845.
  Malonyl-CoA <=> Dodecanoyl-[acyl-carrier protein]. Malonyl-CoA + Acetyl-CoA <=> Dodecanoyl-[acyl-carrier protein] (R11671). Catalysed by 3-oxoacyl-[acyl-carrier protein] reductase: NC80_02560; enoyl-[acyl-carrier protein] reductase I: NC80_01870; [acyl-carrier-protein] S-malonyltransferase: NC80_02565.
  L-Aspartate <=> Oxaloacetate. L-Aspartate + 2-Oxoglutarate <=> Oxaloacetate + L-Glutamate (R00355, EC 2.6.1.1). Catalysed by aspartate aminotransferase: NC80_00030.
  Pyruvate <=> Phosphoenolpyruvate. ATP + Pyruvate <=> ADP + Phosphoenolpyruvate (R00200, EC 2.7.1.40). Catalysed by pyruvate kinase: NC80_03070.
  Pyruvate <=> Acetyl-CoA. Pyruvate + CoA + NAD+ <=> Acetyl-CoA + CO2 + NADH + H+ (R00209, EC 1.2.1.104). Catalysed by pyruvate dehydrogenase E1 component subunit alpha: NC80_02600; pyruvate dehydrogenase E1 component subunit beta: NC80_02605; dihydrolipoyl dehydrogenase: NC80_04270; pyruvate dehydrogenase E2 component (dihydrolipoyllysine-residue acetyltransferase): NC80_02610.
  Oxaloacetate <=> Phosphoenolpyruvate. GTP + Oxaloacetate <=> GDP + Phosphoenolpyruvate + CO2 (R00431, EC 4.1.1.32). Catalysed by phosphoenolpyruvate carboxykinase (GTP): NC80_00430.
  Oxaloacetate <=> Phosphoenolpyruvate. ITP + Oxaloacetate <=> IDP + Phosphoenolpyruvate + CO2 (R00726, EC 4.1.1.32). Catalysed by phosphoenolpyruvate carboxykinase (GTP): NC80_00430.
  4-Coumarate <=> 4-Hydroxystyrene. 4-Coumarate <=> 4-Hydroxystyrene + CO2 (R02952, EC 4.1.1.102). Catalysed by flavin prenyltransferase: NC80_02465.
  L-Tyrosine <=> 3-(4-Hydroxyphenyl)pyruvate. L-Tyrosine + 2-Oxoglutarate <=> 3-(4-Hydroxyphenyl)pyruvate + L-Glutamate (R00734, EC 2.6.1.1). Catalysed by aspartate aminotransferase: NC80_00030.
  Dimethylallyl diphosphate <=> tRNA containing 6-isopentenyladenosine. Dimethylallyl diphosphate + tRNA adenine <=> Diphosphate + tRNA containing 6-isopentenyladenosine (R01122, EC 2.5.1.75). Catalysed by tRNA dimethylallyltransferase: NC80_00760.
  Dimethylallyl diphosphate <=> 1-Hydroxy-2-methyl-2-butenyl 4-diphosphate. Dimethylallyl diphosphate + 2 Oxidized ferredoxin + H2O <=> 1-Hydroxy-2-methyl-2-butenyl 4-diphosphate + 2 Reduced ferredoxin + 2 H+ (R08210, EC 1.17.7.4). Catalysed by 4-hydroxy-3-methylbut-2-en-1-yl diphosphate reductase: ispH.
  3-[(1-Carboxyvinyl)oxy]benzoate <=> 6-Amino-6-deoxyfutalosine. S-Adenosyl-L-methionine + 3-[(1-Carboxyvinyl)oxy]benzoate + H2O <=> 6-Amino-6-deoxyfutalosine + L-Methionine + HCO3- (R10667, EC 2.5.1.120). Catalysed by aminodeoxyfutalosine synthase: NC80_03565.
  Dehypoxanthine futalosine <=> Cyclic dehypoxanthine futalosine. Dehypoxanthine futalosine + S-Adenosyl-L-methionine <=> Cyclic dehypoxanthine futalosine + 5'-Deoxyadenosine + L-Methionine (R08588, EC 1.21.98.1). Catalysed by cyclic dehypoxanthinyl futalosine synthase: NC80_00765.
  L-Valine <=> 3-Methyl-2-oxobutanoic acid. L-Valine + H2O + NAD+ <=> 3-Methyl-2-oxobutanoic acid + Ammonia + NADH + H+ (R01434, EC 1.4.1.9). Catalysed by leucine dehydrogenase: NC80_00795.
  L-Isoleucine <=> (S)-3-Methyl-2-oxopentanoic acid. L-Isoleucine + NAD+ + H2O <=> (S)-3-Methyl-2-oxopentanoic acid + Ammonia + NADH + H+ (R02196, EC 1.4.1.9). Catalysed by leucine dehydrogenase: NC80_00795.
  2-Oxoglutarate <=> Succinyl-CoA. 2-Oxoglutarate + CoA + NAD+ <=> Succinyl-CoA + CO2 + NADH + H+ (R08549, EC 1.2.1.105). Catalysed by 2-oxoglutarate dehydrogenase E1 component: NC80_01610; dihydrolipoyl dehydrogenase: NC80_04270; 2-oxoglutarate dehydrogenase E2 component (dihydrolipoamide succinyltransferase): NC80_01615, NC80_03425.
  Uroporphyrinogen I <=> Coproporphyrinogen I. Uroporphyrinogen I <=> Coproporphyrinogen I + 4 CO2 (R04972, EC 4.1.1.37). Catalysed by uroporphyrinogen decarboxylase: NC80_00640.
  Coproporphyrinogen III <=> Coproporphyrin III. Coproporphyrinogen III + 3 Oxygen <=> Coproporphyrin III + 3 Hydrogen peroxide (R04178, EC 1.3.3.15). Catalysed by protoporphyrinogen/coproporphyrinogen III oxidase: NC80_00630.
  3-Phospho-D-glycerate <=> 3-Phospho-D-glyceroyl phosphate. ATP + 3-Phospho-D-glycerate <=> ADP + 3-Phospho-D-glyceroyl phosphate (R01512, EC 2.7.2.3). Catalysed by phosphoglycerate kinase: pgk (NC80_00340).
  2-Phospho-D-glycerate <=> Phosphoenolpyruvate. 2-Phospho-D-glycerate <=> Phosphoenolpyruvate + H2O (R00658, EC 4.2.1.11). Catalysed by enolase 1/2/3: eno (NC80_04420).
  2-Phospho-D-glycerate <=> 3-Phospho-D-glycerate (R01518, EC 5.4.2.11). Catalysed by 2,3-bisphosphoglycerate-dependent phosphoglycerate mutase: NC80_00490.
  CDP-diacylglycerol <=> Phosphatidylserine. CDP-diacylglycerol + L-Serine <=> CMP + Phosphatidylserine (R01800, EC 2.7.8.8). Catalysed by CDP-diacylglycerol---serine O-phosphatidyltransferase: NC80_01060.
  Phosphatidylserine <=> Phosphatidylethanolamine. Phosphatidylserine <=> Phosphatidylethanolamine + CO2 (R02055, EC 4.1.1.65). Catalysed by phosphatidylserine decarboxylase: NC80_00370.
  Phosphatidate <=> CDP-diacylglycerol. CTP + Phosphatidate <=> Diphosphate + CDP-diacylglycerol (R01799, EC 2.7.7.41). Catalysed by phosphatidate cytidylyltransferase: NC80_03695.
  Phosphatidate <=> 1-Acyl-sn-glycerol 3-phosphate. Phosphatidate + CoA <=> 1-Acyl-sn-glycerol 3-phosphate + Acyl-CoA (R02241, EC 2.3.1.51). Catalysed by 1-acyl-sn-glycerol-3-phosphate acyltransferase: NC80_00805, NC80_03705.
  ADP <=> ATP. ATP + NDP <=> ADP + Nucleoside triphosphate (R00331, EC 2.7.4.6). Catalysed by nucleoside-diphosphate kinase: NC80_03970.
  sn-Glycerol 3-phosphate <=> Glycerone phosphate. sn-Glycerol 3-phosphate + NAD+ <=> Glycerone phosphate + NADH + H+ (R00842, EC 1.1.1.94). Catalysed by glycerol-3-phosphate dehydrogenase (NAD(P)+): NC80_00450.
  sn-Glycerol 3-phosphate <=> Glycerone phosphate. sn-Glycerol 3-phosphate + NADP+ <=> Glycerone phosphate + NADPH + H+ (R00844, EC 1.1.1.94). Catalysed by glycerol-3-phosphate dehydrogenase (NAD(P)+): NC80_00450.
  D-Ribulose 5-phosphate <=> D-Xylulose 5-phosphate (R01529, EC 5.1.3.1). Catalysed by ribulose-phosphate 3-epimerase: NC80_01955.
  2-Polyprenyl-6-methoxy-1,4-benzoquinone <=> 2-Polyprenyl-3-methyl-6-methoxy-1,4-benzoquinone. 2-Polyprenyl-6-methoxy-1,4-benzoquinone + S-Adenosyl-L-methionine <=> 2-Polyprenyl-3-methyl-6-methoxy-1,4-benzoquinone + S-Adenosyl-L-homocysteine (R08774). Catalysed by demethylmenaquinone methyltransferase / 2-methoxy-6-polyprenyl-1,4-benzoquinol methylase: NC80_03575.
  D-Fructose 6-phosphate <=> D-Fructose 1,6-bisphosphate. ATP + D-Fructose 6-phosphate <=> ADP + D-Fructose 1,6-bisphosphate (R00756, EC 2.7.1.11). Catalysed by 6-phosphofructokinase 1: NC80_02370.
  D-Fructose 1,6-bisphosphate <=> Glycerone phosphate + D-Glyceraldehyde 3-phosphate (R01068, EC 4.1.2.13). Catalysed by fructose-bisphosphate aldolase, class I: NC80_02435.
  D-Glyceraldehyde 3-phosphate <=> Glycerone phosphate (R01015, EC 5.3.1.1). Catalysed by triosephosphate isomerase (TIM): NC80_03045.
  D-Glyceraldehyde 3-phosphate <=> 3-Phospho-D-glyceroyl phosphate. D-Glyceraldehyde 3-phosphate + Orthophosphate + NAD+ <=> 3-Phospho-D-glyceroyl phosphate + NADH + H+ (R01061, EC 1.2.1.12). Catalysed by glyceraldehyde 3-phosphate dehydrogenase (phosphorylating): NC80_04000.
  D-Glyceraldehyde 3-phosphate + D-Fructose 6-phosphate <=> D-Erythrose 4-phosphate + D-Xylulose 5-phosphate. D-Fructose 6-phosphate + D-Glyceraldehyde 3-phosphate <=> D-Erythrose 4-phosphate + D-Xylulose 5-phosphate (R01067, EC 2.2.1.1). Catalysed by transketolase: NC80_00675.
  D-Glyceraldehyde 3-phosphate + Sedoheptulose 7-phosphate <=> D-Xylulose 5-phosphate + D-Ribose 5-phosphate. Sedoheptulose 7-phosphate + D-Glyceraldehyde 3-phosphate <=> D-Ribose 5-phosphate + D-Xylulose 5-phosphate (R01641, EC 2.2.1.1). Catalysed by transketolase: NC80_00675.
  D-Ribose 5-phosphate <=> D-Ribulose 5-phosphate (R01056, EC 5.3.1.6). Catalysed by ribose 5-phosphate isomerase A: NC80_02420.
  D-Glyceraldehyde 3-phosphate + Sedoheptulose 7-phosphate <=> D-Erythrose 4-phosphate + D-Fructose 6-phosphate. Sedoheptulose 7-phosphate + D-Glyceraldehyde 3-phosphate <=> D-Erythrose 4-phosphate + D-Fructose 6-phosphate (R08575, EC 2.2.1.2). Catalysed by transaldolase: NC80_02950.
  D-Fructose 6-phosphate <=> D-Fructose 1,6-bisphosphate. Diphosphate + D-Fructose 6-phosphate <=> Orthophosphate + D-Fructose 1,6-bisphosphate (R00764, EC 2.7.1.90). Catalysed by diphosphate-dependent phosphofructokinase: NC80_02380.
  2-Oxoadipate <=> Glutaryl-CoA. 2-Oxoadipate + CoA + NAD+ <=> Glutaryl-CoA + CO2 + NADH + H+ (R01933, EC 1.2.1.-). Catalysed by dihydrolipoyl dehydrogenase: NC80_04270; 2-oxoglutarate dehydrogenase E2 component (dihydrolipoamide succinyltransferase): NC80_01615, NC80_03425.
  L-Arginine <=> Agmatine. L-Arginine <=> Agmatine + CO2 (R00566, EC 4.1.1.19). Catalysed by arginine decarboxylase: NC80_03285.
  (S)-Malate <=> Fumarate. (S)-Malate <=> Fumarate + H2O (R01082, EC 4.2.1.2). Catalysed by fumarate hydratase, class II: NC80_01215.
  alpha-D-Glucose 6-phosphate <=> beta-D-Glucose 6-phosphate (R02739, EC 5.3.1.9). Catalysed by glucose-6-phosphate isomerase: NC80_03305.
  beta-D-Glucose 6-phosphate <=> D-Glucono-1,5-lactone 6-phosphate. beta-D-Glucose 6-phosphate + NADP+ <=> D-Glucono-1,5-lactone 6-phosphate + NADPH + H+ (R02736, EC 1.1.1.363, 1.1.1.49). Catalysed by glucose-6-phosphate 1-dehydrogenase: NC80_02270.
  D-Glucono-1,5-lactone 6-phosphate <=> 6-Phospho-D-gluconate. D-Glucono-1,5-lactone 6-phosphate + H2O <=> 6-Phospho-D-gluconate (R02035, EC 3.1.1.31). Catalysed by 6-phosphogluconolactonase: NC80_02275.
  6-Phospho-D-gluconate <=> D-Ribulose 5-phosphate. 6-Phospho-D-gluconate + NADP+ <=> D-Ribulose 5-phosphate + CO2 + NADPH + H+ (R01528, EC 1.1.1.44). Catalysed by 6-phosphogluconate dehydrogenase: NC80_01660.
  6-Phospho-D-gluconate <=> D-Ribulose 5-phosphate. 6-Phospho-D-gluconate + NAD+ <=> D-Ribulose 5-phosphate + CO2 + NADH + H+ (R10221, EC 1.1.1.343). Catalysed by 6-phosphogluconate dehydrogenase: NC80_01660.
  beta-D-Glucose 6-phosphate <=> D-Glucono-1,5-lactone 6-phosphate. beta-D-Glucose 6-phosphate + NAD+ <=> D-Glucono-1,5-lactone 6-phosphate + NADH + H+ (R10907, EC 1.1.1.363). Catalysed by glucose-6-phosphate 1-dehydrogenase: NC80_02270.
  alpha-D-Glucose 6-phosphate <=> beta-D-Fructose 6-phosphate (R02740, EC 5.3.1.9). Catalysed by glucose-6-phosphate isomerase: NC80_03305.
  alpha-D-Glucose 6-phosphate <=> D-Fructose 6-phosphate (R13199, EC 5.3.1.9). Catalysed by glucose-6-phosphate isomerase: NC80_03305.
  D-Glucose 6-phosphate <=> D-Fructose 6-phosphate (R00771, EC 5.3.1.9). Catalysed by glucose-6-phosphate isomerase: NC80_03305.
  Starch <=> D-Glucose 1-phosphate. Starch + Orthophosphate <=> Amylose + D-Glucose 1-phosphate (R02111, EC 2.4.1.1). Catalysed by glycogen phosphorylase: NC80_02615; 4-alpha-glucanotransferase: NC80_01785.
  Succinate <=> Succinyl-CoA. ATP + Succinate + CoA <=> ADP + Orthophosphate + Succinyl-CoA (R00405, EC 6.2.1.5). Catalysed by succinyl-CoA synthetase alpha subunit: NC80_01040; succinyl-CoA synthetase beta subunit: NC80_01035.
  Succinate <=> Fumarate. Quinone + Succinate <=> Hydroquinone + Fumarate (R02164, EC 1.3.5.1). Catalysed by succinate dehydrogenase flavoprotein subunit: NC80_04445; succinate dehydrogenase iron-sulfur subunit: sdhB (NC80_04440).
  Fe-coproporphyrin III <=> Coproporphyrin III. Fe-coproporphyrin III + 2 H+ <=> Coproporphyrin III + Fe2+ (R11329, EC 4.99.1.9). Catalysed by protoporphyrin/coproporphyrin ferrochelatase: NC80_03885.
  Aminofructose 6-phosphate <=> Iminoerythrose 4-phosphate. Aminofructose 6-phosphate + D-Ribose 5-phosphate <=> Iminoerythrose 4-phosphate + Sedoheptulose 7-phosphate (R06590, EC 2.2.1.1). Catalysed by transketolase: NC80_00675.
  AMP <=> ADP. ATP + AMP <=> 2 ADP (R00127, EC 2.7.4.3). Catalysed by adenylate kinase: NC80_01990.
  IMP <=> Xanthosine 5'-phosphate. IMP + NAD+ + H2O <=> Xanthosine 5'-phosphate + NADH + H+ (R01130, EC 1.1.1.205). Catalysed by IMP dehydrogenase: NC80_02190.
  Xanthosine 5'-phosphate <=> Xanthosine. Xanthosine 5'-phosphate + H2O <=> Xanthosine + Orthophosphate (R02719, EC 3.1.3.5). Catalysed by 5'/3'-nucleotidase: NC80_02455.
  L-Leucine <=> 4-Methyl-2-oxopentanoate. L-Leucine + H2O + NAD+ <=> 4-Methyl-2-oxopentanoate + Ammonia + NADH + H+ (R01088, EC 1.4.1.9). Catalysed by leucine dehydrogenase: NC80_00795.
  Apo-[acyl-carrier protein] <=> Acyl-carrier protein. CoA + Apo-[acyl-carrier protein] <=> Adenosine 3',5'-bisphosphate + Acyl-carrier protein (R01625, EC 2.7.8.7). Catalysed by holo-[acyl-carrier protein] synthase: NC80_01850.
  2-Octaprenyl-6-methoxy-1,4-benzoquinone <=> 2-Octaprenyl-3-methyl-6-methoxy-1,4-benzoquinone. 2-Octaprenyl-6-methoxy-1,4-benzoquinone + S-Adenosyl-L-methionine <=> 2-Octaprenyl-3-methyl-6-methoxy-1,4-benzoquinone + S-Adenosyl-L-homocysteine (R04990). Catalysed by demethylmenaquinone methyltransferase / 2-methoxy-6-polyprenyl-1,4-benzoquinol methylase: NC80_03575.
  (S)-3-Methyl-2-oxopentanoic acid + Enzyme N6-(lipoyl)lysine <=> [Dihydrolipoyllysine-residue (2-methylpropanoyl)transferase] S-(2-methylbutanoyl)dihydrolipoyllysine + CO2 (R04225, EC 1.2.4.4). Catalysed by 2-oxoisovalerate dehydrogenase E1 component: NC80_03115.
  Enzyme N6-(dihydrolipoyl)lysine + NAD+ <=> Enzyme N6-(lipoyl)lysine + NADH + H+ (R07618, EC 1.8.1.4). Catalysed by dihydrolipoyl dehydrogenase: NC80_04270.

Other genes on the map:
  NC80_00980: glycerol-3-phosphate acyltransferase [K03621; EC 2.3.1.274]

Modules complete in this genome:
  Shikimate pathway, phosphoenolpyruvate + erythrose-4P => chorismate (M00022)
  Heme biosynthesis, plants and bacteria, glutamate => heme (M00121)
